D-Alanine metabolism in Corynebacterium pseudotuberculosis 258
Subsystem of Path2Models BMID000000142636, a genome-scale metabolic model of Corynebacterium pseudotuberculosis 258. It holds 2 reactions and 2 genes.
The model assigns no subsystems; reactions are grouped by the KEGG pathway of their KEGG reaction, so a group may be only a fragment of its pathway. Arrows are two-way because the pipeline did not curate directions.

- H(+) + D-alanyl-D-alanine + ADP + phosphate <-> 2 D-alanine zwitterion + ATP in the intracellular. D-alanine:D-alanine ligase (ADP-forming) (EC 6.3.2.4), encoded by Cp258_0922.
- D-alanine zwitterion <-> L-alanine zwitterion in the intracellular. alanine racemase (EC 5.1.1.1), encoded by Cp258_0420.

Genes: Cp258_0922, Cp258_0420